Glycerophospholipid metabolism in Corynebacterium argentoratense DSM 44202
Subsystem of 1348662.3 (emmamglass/ProbioticsAndWomensHealth), a genome-scale metabolic model of Corynebacterium argentoratense DSM 44202. It holds 11 reactions and 11 genes.
The model file names no subsystems; reactions are grouped by the subsystem or pathway that their identifiers have in BiGG, VMH, KEGG or MetaCyc, so a group may be only a fragment of its pathway.
Gene identifiers with a prefix, such as caz:CARG_08845, appear to be sequence matches in KEGG and can belong to other species.

1. cardiolipin synthase, EC 2.7.8.-
   2 Phosphatidylglycerol <-> Glycerol + Cardiolipin  (cytosol)
   Genes: caz:CARG_08845 or xph:XppCFBP6546_13635

2. Phsophatidyl-L-serine carboxy-lyase, EC 4.1.1.65
   ps_BS + H+ <-> Phosphatidylethanolamine + CO2  (cytosol)
   Genes: lbi:LEPBI_I2554 or lbj:LBJ_1632

3. S-Adenosyl-L-methionine:phosphatidylethanolamine N-methyltransferase, EC 2.1.1.17
   S-Adenosyl-L-methionine + Phosphatidylethanolamine <-> Phosphatidyl-N-methylethanolamine + S-Adenosyl-homocysteine + H+  (cytosol)
   Genes: kna:B0W47_13215

4. S-Adenosyl-L-Methionine:Phosphatidyl-N-Dimethylethanolamine N-Methyltransferase, EC 2.1.1.71
   Phosphatidyl-N-dimethylethanolamine + S-Adenosyl-L-methionine <-> Lecithin + S-Adenosyl-homocysteine + H+  (cytosol)
   Genes: kna:B0W47_13215

5. Phosphatidyl-N-Methylethanolamine N-Methyltransferase, EC 2.1.1.71
   S-Adenosyl-L-methionine + Phosphatidyl-N-methylethanolamine <-> S-Adenosyl-homocysteine + H+ + Phosphatidyl-N-dimethylethanolamine  (cytosol)
   Genes: kna:B0W47_13215

6. Phosphatidylcholine phosphatidohydrolase, EC 3.1.4.4
   H2O + Lecithin <-> Choline + H+ + 1,2-diacyl-sn-glycerol 3-phosphate  (cytosol)
   Genes: aal:EP13_15830

7. CTP:phosphatidate cytidyltransferase, EC 2.7.7.41
   CTP + 1,2-diacyl-sn-glycerol 3-phosphate <-> PPi + CDP-diacylglycerol  (cytosol)
   Genes: caz:CARG_06010 or spib:G8759_14440

8. CDPdiacylglycerol:sn-glycerol-3-phosphate 3-phosphatidyltransferase, EC 2.7.8.5
   Glycerol-3-phosphate + CDP-diacylglycerol <-> CMP + Phosphatidylglycerophosphate + H+  (cytosol)
   Genes: caz:CARG_05775 or caz:CARG_05445

9. Phosphatidylethanolamine phosphatidohydrolase, EC 3.1.4.4
   H2O + Phosphatidylethanolamine <-> H+ + Aminoethanol + 1,2-diacyl-sn-glycerol 3-phosphate  (cytosol)
   Genes: aal:EP13_15830

10. 1.1.1.8-RXN, EC 1.1.1.94
   NAD + Glycerol-3-phosphate <-> NADH + H+ + Glycerone-phosphate  (cytosol)
   Genes: caz:CARG_04170

11. Glycerol-3-Phosphate Dehydrogenase (Nad(P)+)-(Nadp), EC 1.1.1.94
   NADP + Glycerol-3-phosphate <-> NADPH + H+ + Glycerone-phosphate  (cytosol)
   Genes: caz:CARG_04170

Genes: caz:CARG_08845, xph:XppCFBP6546_13635, caz:CARG_05775, caz:CARG_05445, lbi:LEPBI_I2554, lbj:LBJ_1632, caz:CARG_06010, spib:G8759_14440, caz:CARG_04170, kna:B0W47_13215, aal:EP13_15830